One subsystem of AGORA 1.03 Aeromonas caviae Ae398, a genome-scale metabolic model of Aeromonas caviae Ae398: 3 reactions and 4 genes.

1. Carboxylic Acid Dissociation
   CO2 + H2O <=> H+ + Bicarbonate  (cytosol)
   Genes: g.3542.peg.3091 or g.3542.peg.2359

2. Inorganic Triphosphatase, EC 3.6.1.25
   H2O + triphosphate(5-) => H+ + phosphate + Diphosphate  (cytosol)

3. Peroxidase (Multiple Substrates), EC 1.11.1.21, 1.11.1.6, 1.11.1.7
   Hydrogen peroxide + methanol => formaldehyde + 2 H2O  (cytosol)
   Genes: (g.3542.peg.2039 or g.3542.peg.3699) or g.3542.peg.2039

Subsystem: Miscellaneous